One carbon pool by folate in Anaeromyxobacter dehalogenans
Subsystem of Anaeromyxobacter dehalogenans 2CP-C (ModelSEED/ProjectNotebooks), a genome-scale metabolic model of Anaeromyxobacter dehalogenans. It holds 7 reactions and 4 genes.
The model file names no subsystems; reactions are grouped by the subsystem or pathway that their identifiers have in BiGG, VMH, KEGG or MetaCyc, so a group may be only a fragment of its pathway.

1. 5-methyltetrahydrofolate:NADP+ oxidoreductase, EC 1.5.1.20
   NADP + 5-Methyltetrahydrofolate <=> NADPH + H+ + 5-10-Methylenetetrahydrofolate  (cytosol)
   Genes: peg_2668

2. 5,10-methylenetetrahydrofolate:NADP+ oxidoreductase, EC 1.5.1.5
   NADP + 5-10-Methylenetetrahydrofolate <=> 5-10-Methenyltetrahydrofolate + NADPH  (cytosol)
   Genes: peg_1243

3. 5,10-Methenyltetrahydrofolate 5-hydrolase(decyclizing), EC 3.5.4.9
   5-10-Methenyltetrahydrofolate + H2O <=> 10-Formyltetrahydrofolate + H+  (cytosol)
   Genes: peg_1243

4. 5-methyltetrahydrofolate:NAD+ oxidoreductase, EC 1.5.1.20
   NAD + 5-Methyltetrahydrofolate <=> H+ + NADH + 5-10-Methylenetetrahydrofolate  (cytosol)
   Genes: peg_2668

5. 5-Formyltetrahydrofolate cyclo-ligase (ADP-forming), EC 6.3.3.2
   ATP + 5-Formyltetrahydrofolate => Phosphate + 5-10-Methenyltetrahydrofolate + ADP  (cytosol)
   Genes: peg_1043

6. 5,6,7,8-Tetrahydrofolate:NADP+ oxidoreductase, EC 1.5.1.3
   NADP + Tetrahydrofolate <=> NADPH + H+ + Dihydrofolate  (cytosol)
   Genes: peg_3465

7. Dihydrofolate:NADP+ oxidoreductase, EC 1.5.1.3
   NADP + Dihydrofolate <=> Folate + NADPH + H+  (cytosol)
   Genes: peg_3465

Genes: peg_2668, peg_1243, peg_1043, peg_3465